Valine, leucine, and isoleucine metabolism in an organism or community that the file does not name
Subsystem of Aliivibrio_sp_A21_bc65_testmultiplegenomes (TheMEMOLab/SalmonMicrobialGenomeAtlas_SMGA), a genome-scale metabolic model of an organism or community that the file does not name. It holds 16 reactions and 16 genes.

reaction | equation | compartment | EC | gene rule | PMID
23DHMPO: (R)-2,3-Dihydroxy-3-methylpentanoate:NADP+ oxidoreductase | (R)-2,3-Dihydroxy-3-methylpentanoate + Nicotinamide adenine dinucleotide phosphate <-> (R)-3-Hydroxy-3-methyl-2-oxopentanoate + proton + Nicotinamide adenine dinucleotide phosphate - reduced | cytosol | - | Aliivibrio_sp._A21_bc65__testmultiplegenomes.RAST.CDS.2298 | -
DHAD1: dihydroxy-acid dehydratase (2,3-dihydroxy-3-methylbutanoate) | (R)-2,3-Dihydroxy-3-methylbutanoate -> 3-methyl-2-oxobutanoate + Water | cytosol | 4.2.1.9 | Aliivibrio_sp._A21_bc65__testmultiplegenomes.RAST.CDS.2267 | -
3MOBS: 3-methyl-2-oxobutanoate synthase | 3-Carboxy-3-hydroxy-4-methylpentanoate + Coenzyme A + proton <-> 3-methyl-2-oxobutanoate + Acetyl-CoA + Water | cytosol | - | Aliivibrio_sp._A21_bc65__testmultiplegenomes.RAST.CDS.1903 | -
VPAMTr: Valine-pyruvate aminotransferase, reversible | Pyruvate + L-valine <-> 3-methyl-2-oxobutanoate + L-alanine | cytosol | 2.6.1.66 | Aliivibrio_sp._A21_bc65__testmultiplegenomes.RAST.CDS.2236 | -
DHAD2: Dihydroxy-acid dehydratase (2,3-dihydroxy-3-methylpentanoate) | (R)-2,3-Dihydroxy-3-methylpentanoate -> 3-methyl-2-oxopentanoate + Water | cytosol | 4.2.1.9 | Aliivibrio_sp._A21_bc65__testmultiplegenomes.RAST.CDS.2267 | -
HIBD: 3 hydroxyisobutyrate dehydrogenase | 3-hydroxy-2-methylpropanoate + Nicotinamide adenine dinucleotide -> 2-methyl-3-oxopropanoate + proton + Nicotinamide adenine dinucleotide - reduced | cytosol | - | Aliivibrio_sp._A21_bc65__testmultiplegenomes.RAST.CDS.2225 or Aliivibrio_sp._A21_bc65__testmultiplegenomes.RAST.CDS.175 | -
IPMD2: (2R,3S)-3-methylmalate:NAD+ oxidoreductase | D-erythro-3-Methylmalate + Nicotinamide adenine dinucleotide -> 2-Oxobutanoate + Carbon dioxide + Nicotinamide adenine dinucleotide - reduced | cytosol | - | Aliivibrio_sp._A21_bc65__testmultiplegenomes.RAST.CDS.1904 | -
ACHBPL: (S)-2-Aceto-2-hydroxybutanoate pyruvate-lyase (carboxylating) | 2-Oxobutanoate + Hydroxy ethyl Thiamin diphosphate <-> (S)-2-Aceto-2-hydroxybutanoate + Thiamine diphosphate | cytosol | - | (Aliivibrio_sp._A21_bc65__testmultiplegenomes.RAST.CDS.2546 or Aliivibrio_sp._A21_bc65__testmultiplegenomes.RAST.CDS.2269) and (Aliivibrio_sp._A21_bc65__testmultiplegenomes.RAST.CDS.2547 or Aliivibrio_sp._A21_bc65__testmultiplegenomes.RAST.CDS.2268) | -
ACLS_a: pyruvatethiamin diphosphate acetaldehydetransferase | proton + Pyruvate + Thiamine diphosphate -> Carbon dioxide + Hydroxy ethyl Thiamin diphosphate | cytosol | - | ((Aliivibrio_sp._A21_bc65__testmultiplegenomes.RAST.CDS.2546 or Aliivibrio_sp._A21_bc65__testmultiplegenomes.RAST.CDS.2269) and (Aliivibrio_sp._A21_bc65__testmultiplegenomes.RAST.CDS.2547 or Aliivibrio_sp._A21_bc65__testmultiplegenomes.RAST.CDS.2268)) or Aliivibrio_sp._A21_bc65__testmultiplegenomes.RAST.CDS.2627 | -
LPAMS: Lipoamide synthase | S-Acetyldihydrolipoamide + Thiamine diphosphate -> Hydroxy ethyl Thiamin diphosphate + lipoamide | cytosol | - | Aliivibrio_sp._A21_bc65__testmultiplegenomes.RAST.CDS.2627 | -
IPMDr: 3-isopropylmalate dehydrogenase (EC 1.1.1.85) | 3-Carboxy-2-hydroxy-4-methylpentanoate + Nicotinamide adenine dinucleotide <-> 3-Carboxy-4-methyl-2-oxopentanoate + proton + Nicotinamide adenine dinucleotide - reduced | cytosol | - | Aliivibrio_sp._A21_bc65__testmultiplegenomes.RAST.CDS.1904 | -
IPPMIa: 3-isopropylmalate dehydratase | 3-Carboxy-2-hydroxy-4-methylpentanoate <-> 2-Isopropylmaleate + Water | cytosol | 4.2.1.33 | Aliivibrio_sp._A21_bc65__testmultiplegenomes.RAST.CDS.1906 or (Aliivibrio_sp._A21_bc65__testmultiplegenomes.RAST.CDS.1906 and Aliivibrio_sp._A21_bc65__testmultiplegenomes.RAST.CDS.1905) or Aliivibrio_sp._A21_bc65__testmultiplegenomes.RAST.CDS.1905 | -
IPPMIb: 2-isopropylmalate hydratase | 2-Isopropylmaleate + Water <-> 3-Carboxy-3-hydroxy-4-methylpentanoate | cytosol | 4.2.1.33 | Aliivibrio_sp._A21_bc65__testmultiplegenomes.RAST.CDS.1906 or (Aliivibrio_sp._A21_bc65__testmultiplegenomes.RAST.CDS.1906 and Aliivibrio_sp._A21_bc65__testmultiplegenomes.RAST.CDS.1905) or Aliivibrio_sp._A21_bc65__testmultiplegenomes.RAST.CDS.1905 | -
KARA1: ketol-acid reductoisomerase (2,3-dihydroxy-3-methylbutanoate) | (R)-2,3-Dihydroxy-3-methylbutanoate + Nicotinamide adenine dinucleotide phosphate <-> (S)-2-Acetolactate + proton + Nicotinamide adenine dinucleotide phosphate - reduced | cytosol | 1.1.1.383, 1.1.1.86 | Aliivibrio_sp._A21_bc65__testmultiplegenomes.RAST.CDS.2298 | -
KARA3: ketol-acid reductoisomerase (2,3-dihydroxy-3-methylbutanoate) | (R)-2,3-Dihydroxy-3-methylbutanoate + Nicotinamide adenine dinucleotide phosphate <-> 2-Oxo-3-hydroxyisovalerate + proton + Nicotinamide adenine dinucleotide phosphate - reduced | cytosol | - | Aliivibrio_sp._A21_bc65__testmultiplegenomes.RAST.CDS.2298 | -
MACCOAT: 2-Methylacetyl-CoA thiolase | 2-methylacetoacetyl-CoA(4-) + Coenzyme A -> Acetyl-CoA + Propanoyl-CoA | cytosol | 2.3.1.16, 2.3.1.9 | Aliivibrio_sp._A21_bc65__testmultiplegenomes.RAST.CDS.2226 or Aliivibrio_sp._A21_bc65__testmultiplegenomes.RAST.CDS.174 | -

Genes: Aliivibrio_sp._A21_bc65__testmultiplegenomes.RAST.CDS.2298, Aliivibrio_sp._A21_bc65__testmultiplegenomes.RAST.CDS.1903, Aliivibrio_sp._A21_bc65__testmultiplegenomes.RAST.CDS.2546, Aliivibrio_sp._A21_bc65__testmultiplegenomes.RAST.CDS.2269, Aliivibrio_sp._A21_bc65__testmultiplegenomes.RAST.CDS.2547, Aliivibrio_sp._A21_bc65__testmultiplegenomes.RAST.CDS.2268, Aliivibrio_sp._A21_bc65__testmultiplegenomes.RAST.CDS.2627, Aliivibrio_sp._A21_bc65__testmultiplegenomes.RAST.CDS.2267, Aliivibrio_sp._A21_bc65__testmultiplegenomes.RAST.CDS.2225, Aliivibrio_sp._A21_bc65__testmultiplegenomes.RAST.CDS.175, Aliivibrio_sp._A21_bc65__testmultiplegenomes.RAST.CDS.1904, Aliivibrio_sp._A21_bc65__testmultiplegenomes.RAST.CDS.1906, Aliivibrio_sp._A21_bc65__testmultiplegenomes.RAST.CDS.1905, Aliivibrio_sp._A21_bc65__testmultiplegenomes.RAST.CDS.2226, Aliivibrio_sp._A21_bc65__testmultiplegenomes.RAST.CDS.174, Aliivibrio_sp._A21_bc65__testmultiplegenomes.RAST.CDS.2236